Glyoxylate and dicarboxylate metabolism in Dielma fastidiosa
Subsystem of 1034346.9 (emmamglass/ProbioticsAndWomensHealth), a genome-scale metabolic model of Dielma fastidiosa. It holds 8 reactions and 17 genes.
The model file names no subsystems; reactions are grouped by the subsystem or pathway that their identifiers have in BiGG, VMH, KEGG or MetaCyc, so a group may be only a fragment of its pathway.
Identifiers like tbh:Tbon_13540 are KEGG genes, often of other species, which seem to stand in for this genome's matching genes.

- 10-Formyltetrahydrofolate + H2O ⇌ Formate + H+ + Tetrahydrofolate in the cytosol. Formyltetrahydrofolate Hydrolase (EC 3.5.1.10), encoded by tbh:Tbon_13540.
- NAD + Formate → NADH + CO2 in the cytosol. Nad+ Oxidoreductase (EC 1.17.1.9, 1.2.1.2), encoded by psf:PSE_3730 or aarg:Aargi30884_14230 or mcg:GL4_3221.
- NAD + Glycine + Tetrahydrofolate ⇌ NADH + CO2 + 5-10-Methylenetetrahydrofolate + NH3 in the cytosol. Aminomethyltransferase (EC 1.4.4.2, 1.8.1.4, 2.1.2.10), encoded by thv:ADU37_CDS01940 or cbol:CGC65_10740 or cbol:CGC65_10725 or ckl:CKL_1769 or cbol:CGC65_10735.
- 4-Hydroxy-2-oxoglutarate ⇌ Pyruvate + Glyoxalate in the cytosol. 2-Keto-4-Hydroxyglutaric Aldolase (EC 4.1.3.16, 4.1.3.42), encoded by aun:AWM73_01025 or erd:G7062_10110 or cale:FDN13_03565.
- NAD + Glycolate ⇌ Glyoxalate + NADH + H+ in the cytosol. Glycolate dehydrogenase (NAD) (EC 1.1.1.26, 1.1.1.29, 1.1.99.14), encoded by tey:GLW17_11265 or tex:Teth514_1080.
- NADP + Glycolate ⇌ NADPH + Glyoxalate + H+ in the cytosol. Glyoxylate Reductase (Nadp+) (EC 1.1.1.26, 1.1.1.79), encoded by plap:EAO79_03370.
- 2-Phosphoglycolate + H2O → Phosphate + Glycolate in the cytosol. Phosphoglycolate Phosphatase, Glyoxysomal (EC 3.1.3.18), encoded by aoc:Aocu_07820.
- 2 H2O2 → 2 H2O + O2 in the cytosol. CAT (EC 1.11.1.21, 1.11.1.6), encoded by mer:MMINT_12690.